Glutathione metabolism in Enterococcus faecalis
Subsystem of 657310.3 (emmamglass/Bacterial_Pathogens_GENRE_Database), a genome-scale metabolic model of Enterococcus faecalis. It holds 4 reactions and 4 genes.
The model file names no subsystems; reactions are grouped by the subsystem or pathway that their identifiers have in BiGG, VMH, KEGG or MetaCyc, so a group may be only a fragment of its pathway.
The model names genes by KEGG entries, such as llm:llmg_2331. These are probably homologs, not this organism's own genes.

- Oxidized glutathione + NADPH + H+ ⇌ NADP + 2 GSH in the cytosol. Glutathione Reductase (Nadph) (EC 1.6.4.2, 1.8.1.7), encoded by llm:llmg_2331 or efi:OG1RF_12519.
- R-S-Cysteinylglycine + H2O ⇌ R-S-Alanine + Glycine in the cytosol. Cytosol Aminopeptidase (EC 3.4.11.1, 3.4.11.2, 3.4.11.23), encoded by tav:G4V39_07670.
- Cys-Gly + H2O ⇌ Glycine + L-Cysteine in the cytosol. L-cysteinylglycine dipeptidase (EC 3.4.11.1, 3.4.11.2, 3.4.11.23), encoded by tav:G4V39_07670.
- ATP + L-Glutamate + L-Cysteine → gamma-Glutamylcysteine + ADP + Phosphate + H+ in the cytosol. Gamma-Glutamylcysteine Synthetase (EC 6.3.2.2), encoded by efs:EFS1_2520.